Organism: Rattus norvegicus
Category: Metabolic
Propagated by homology from PW020208

Reactions and transport
1. NADH + Dihydroxyacetone phosphate + Hydrogen Ion => NAD + Glycerol 3-phosphate; catalyst: Glycerol-3-phosphate dehydrogenase [NAD(+)], cytoplasmic (Gpd1l)
2. Eicosanoyl-CoA + Glycerol 3-phosphate => Coenzyme A + LPA(20:0/0:0); catalyst: Glycerol-3-phosphate acyltransferase 2, mitochondrial (Gpat2)
3. Transport: LPA(20:0/0:0) [Mitochondrial Outer Membrane] => LPA(20:0/0:0) [Endoplasmic Reticulum Membrane]
4. LPA(20:0/0:0) + Osbondoyl-CoA => Coenzyme A + PA(20:0/22:5(4Z,7Z,10Z,13Z,16Z)); catalyst: 1-acylglycerol-3-phosphate O-acyltransferase 1
5. Water + PA(20:0/22:5(4Z,7Z,10Z,13Z,16Z)) => DG(20:0/22:5(4Z,7Z,10Z,13Z,16Z)/0:0) + Phosphate; catalyst: Lipin 2
6. DG(20:0/22:5(4Z,7Z,10Z,13Z,16Z)/0:0) + Osbondoyl-CoA => Coenzyme A + TG(20:0/22:5(4Z,7Z,10Z,13Z,16Z)/22:5(4Z,7Z,10Z,13Z,16Z)); catalyst: Diacylglycerol O-acyltransferase (Dgat1)

Linked pathways
Glycolysis via Dihydroxyacetone phosphate

Proteins
Glycerol-3-phosphate dehydrogenase [NAD(+)] (Gpd1l, D3ZAP9); Glycerol-3-phosphate acyltransferase 2, mitochondrial (Gpat2, D3ZI76); 1-acylglycerol-3-phosphate O-acyltransferase 1; Lipin 2; Diacylglycerol O-acyltransferase 1 (Dgat1, Q9ERM3)

Metabolites
Coenzyme A; DG(20:0/22:5(4Z,7Z,10Z,13Z,16Z)/0:0); Dihydroxyacetone phosphate; Eicosanoyl-CoA; Glycerol 3-phosphate; Hydrogen Ion; LPA(20:0/0:0); NAD; NADH; Osbondoyl-CoA; PA(20:0/22:5(4Z,7Z,10Z,13Z,16Z)); Phosphate; TG(20:0/22:5(4Z,7Z,10Z,13Z,16Z)/22:5(4Z,7Z,10Z,13Z,16Z)); Water

Description
A triglyceride (TG, triacylglycerol, TAG, or triacylglyceride) is an ester derived from glycerol and three fatty acids. Triglycerides are the main constituents of body fat in humans and other animals, as well as vegetable fat. They are also present in the blood to enable the bidirectional transference of adipose fat and blood glucose from the liver, and are a major component of human skin oils (Wikipedia). De novo biosynthesis of triglycerides is also known as the phosphatidic acid pathway, and it is mainly associated with the liver and adipose tissue. All membrane-localized enzymes are coloured dark green in the image. First, dihydroxyacetone phosphate (or glycerone phosphate) from glycolysis is used by the cytosolic enzyme glycerol-3-phosphate dehydrogenase [NAD(+)] to synthesize sn-glycerol 3-phosphate. Second, the mitochondrial outer membrane enzyme glycerol-3-phosphate acyltransferase esterifies an acyl-group to the sn-1 position of sn-glycerol 3-phosphate to form 1-acyl-sn-glycerol 3-phosphate (lysophosphatidic acid or LPA). The next three steps are localized to the endoplasmic reticulum membrane. The enzyme 1-acyl-sn-glycerol-3-phosphate acyltransferase converts LPA into phosphatidic acid (1,2-diacyl-sn-glycerol 3-phosphate) by esterifying an acyl-group to the sn-2 position of the glycerol backbone. Next, magnesium-dependent phosphatidate phosphatase catalyzes the conversion of phosphatidic acid into diacylglycerol. Last, the enzyme diacylglycerol O-acyltransferase synthesizes triacylglycerol from diacylglycerol and a fatty acyl-CoA.

Pathway: De Novo Triacylglycerol Biosynthesis TG(20:0/22:5(4Z,7Z,10Z,13Z,16Z)/22:5(4Z,7Z,10Z,13Z,16Z)) (SMP0091594, PW092615)